One subsystem of metebolic_model_Methylocystis_parvus (xinlia/BuildGEM), a genome-scale metabolic model of an organism or community that the file does not name: 3 reactions and 4 genes.
The model file names no subsystems; reactions are grouped by the subsystem or pathway that their identifiers have in BiGG, VMH, KEGG or MetaCyc, so a group may be only a fragment of its pathway.

1. alanine racemase, EC 5.1.1.1
   L-Alanine <-> D-Alanine  (cytosol)
   Genes: O5O_RS0116820
   Rhea 20252; KEGG R00401; MetaNetX MNXR95693

2. D-Alanine:2-oxoglutarate aminotransferase, EC 2.6.1.21
   2-Oxoglutarate + D-Alanine <-> Pyruvate + D-Glutamate  (cytosol)
   Genes: O5O_RS0107165
   Rhea 15872; KEGG R01148; MetaNetX MNXR95696

3. D-AlanineD-Alanine ligase (ADP-forming), EC 6.3.2.4
   ATP + 2 D-Alanine -> ADP + Phosphate + H+ + Ala-Ala  (cytosol)
   Genes: O5O_RS0113985 and O5O_RS0101400
   Rhea 11227; KEGG R01150; MetaNetX MNXR95678

Genes: O5O_RS0107165, O5O_RS0116820, O5O_RS0113985, O5O_RS0101400

Subsystem: D-Alanine metabolism